Complex alcohol metabolism in Saccharomyces cerevisiae S288C
Subsystem of The Consensus Genome-Scale Metabolic Model of Yeast (hongzhonglu/digital_cell_course), a genome-scale metabolic model of Saccharomyces cerevisiae S288C. It holds 11 reactions and 12 genes.

- 3-methyl-2-oxobutanoate + H+ → CO2 + isobutyraldehyde in the cytoplasm. 3-methyl-2-oxobutanoate decarboxylase (EC 4.1.1.-, 4.1.1.1, 4.1.1.43, 4.1.1.74), encoded by PDC6 or PDC1 or PDC5. PMID 12902239.
- H+ + isobutyraldehyde + NADH → isobutanol + NAD in the cytoplasm. aldehyde dehydrogenase (isobutyl alcohol, NAD) (EC 1.1.1.-, 1.1.1.1, 1.1.1.284), encoded by ADH5 or SFA1 or ADH1. PMID 12702265.
- H+ + isobutyraldehyde + NADPH → isobutanol + NADP(+) in the cytoplasm. aldehyde dehydrogenase (isobutyl alcohol, NADP) (EC 1.1.1.2), encoded by ADH7 or ADH6. PMID 11742541, 12423374.
- (S)-3-methyl-2-oxopentanoate + H+ → 2-methylbutanal + CO2 in the cytoplasm. 3-methyl-2-oxopentanoate decarboxylase (EC 4.1.1.-, 4.1.1.1, 4.1.1.43, 4.1.1.74), encoded by THI3 or PDC6 or PDC1 or PDC5. PMID 12902239.
- 2-methylbutanal + H+ + NADH → 2-methylbutanol + NAD in the cytoplasm. aldehyde dehydrogenase (2-methylbutanol, NAD) (EC 1.1.1.-, 1.1.1.1, 1.1.1.284), encoded by ADH5 or SFA1 or ADH1. PMID 12702265.
- 2-methylbutanal + H+ + NADPH → 2-methylbutanol + NADP(+) in the cytoplasm. aldehyde dehydrogenase (2-methylbutanol, NADP) (EC 1.1.1.-, 1.1.1.2), encoded by ADH7 or YPR1 or ADH6. PMID 12210903, 12423374.
- 2-methylbutanal + H+ + NADH → 2-methylbutanol + NAD in the mitochondrion. aldehyde dehydrogenase (2-methylbutanol, NAD) (EC 1.1.1.1), encoded by ADH4 or ADH3. PMID 12499363.
- 3-methylbutanal + H+ + NADH → isoamylol + NAD in the cytoplasm. aldehyde dehydrogenase (isoamyl alcohol, NAD) (EC 1.1.1.-, 1.1.1.1, 1.1.1.284), encoded by ADH5 or SFA1 or ADH1. PMID 12702265. MetaNetX ID curated (PR #220)
- 3-methylbutanal + H+ + NADH → isoamylol + NAD in the mitochondrion. aldehyde dehydrogenase (isoamyl alcohol, NAD) (EC 1.1.1.1), encoded by ADH4 or ADH3. PMID 12499363. MetaNetX ID curated (PR #220)
- 3-methylbutanal + H+ + NADPH → isoamylol + NADP(+) in the cytoplasm. aldehyde dehydrogenase (isoamyl alcohol, NADP) (EC 1.1.1.2), encoded by ADH7 or ADH6. PMID 11742541, 12423374. MetaNetX ID curated (PR #220)
- H+ + isobutyraldehyde + NADH → isobutanol + NAD in the mitochondrion. aldehyde dehydrogenase (isobutyl alcohol, NAD) (EC 1.1.1.1), encoded by ADH4 or ADH3. PMID 12499363.